AGORA2 Staphylococcus aureus HI049B: Glycine, serine, alanine, and threonine metabolism
Organism: Staphylococcus aureus HI049B
22 reactions and 23 genes.

- L-aspartate + ATP → 4-Phospho-L-aspartate + ADP in the cytosol. aspartate kinase, irreversible, encoded by 1156996.3.765.peg or 1156996.3.828.peg.
- L-Aspartate 4-semialdehyde + NADP+ + phosphate ⇌ 4-Phospho-L-aspartate + H+ + NADPH in the cytosol. aspartate-semialdehyde dehydrogenase (EC 1.2.1.11), encoded by 1156996.3.829_2.peg. MetaNetX MNXR832.
- Choline + NAD+ → betaine aldehyde + H+ + NADH in the cytosol. choline dehydrogenase (EC 1.1.1.-, 1.1.1.1), encoded by SUW_RS14655. Rhea 33054; KEGG R08557; MetaNetX MNXR96697.
- betaine aldehyde + H2O + NAD+ → glycine betaine + 2 H+ + NADH in the cytosol. betaine-aldehyde dehydrogenase (EC 1.2.1.8), encoded by SUW_RS14660. Rhea 15308; KEGG R02565; MetaNetX MNXR96237.
- betaine aldehyde + H2O + NADP+ → glycine betaine + 2 H+ + NADPH in the cytosol. betaine-aldehyde dehydrogenase (EC 1.2.1.8), encoded by SUW_RS14660. Rhea 30070; KEGG R02566; MetaNetX MNXR96238.
- H+ + 3-hydroxypyruvate + NADH ⇌ D-glycerate + NAD+ in the cytosol. glycerate dehydrogenase (EC 1.1.1.29), encoded by SUW_RS13155 or SUW_RS05985. MetaNetX MNXR2769.
- H+ + 3-hydroxypyruvate + NADPH ⇌ D-glycerate + NADP+ in the cytosol. Glycerate dehydrogenase (NADP) (EC 1.1.1.79, 1.1.1.81), encoded by SUW_RS05985 or SUW_RS13155. MetaNetX MNXR3016.
- L-homoserine + NAD+ ⇌ L-Aspartate 4-semialdehyde + H+ + NADH in the cytosol. homoserine dehydrogenase (NADH) (EC 1.1.1.3), encoded by 1156996.3.766.peg. MetaNetX MNXR3044.
- L-homoserine + NADP+ ⇌ L-Aspartate 4-semialdehyde + H+ + NADPH in the cytosol. homoserine dehydrogenase (NADPH) (EC 1.1.1.3), encoded by 1156996.3.766.peg. MetaNetX MNXR3045.
- ATP + L-homoserine → ADP + H+ + O-phosphonato-L-homoserine(2-) in the cytosol. homoserine kinase (EC 2.7.1.39), encoded by 1156996.3.768_6.peg. Rhea 13988; KEGG R01771; MetaNetX MNXR100737.
- H2O + O-phosphonato-L-homoserine(2-) → phosphate + L-threonine in the cytosol. Threonine Synthase (EC 4.2.3.1), encoded by 1156996.3.767.peg. KEGG R01466; MetaNetX MNXR104846.
- L-threonine → Acetaldehyde + Glycine in the cytosol. Threonine aldolase, encoded by 1156996.3.754.peg.
- Glycine + H+ + Lipoylprotein → S-Aminomethyldihydrolipoylprotein + CO2 in the cytosol. glycine-cleavage complex (EC 1.4.4.2), encoded by SUW_RS09295 or SUW_RS09300. MetaNetX MNXR55549.
- S-Aminomethyldihydrolipoylprotein + 5,6,7,8-Tetrahydrofolate → Dihydrolipolprotein + 5,10-Methylenetetrahydrofolate + Ammonium in the cytosol. glycine cleavage complex (EC 2.1.2.10), encoded by SUW_RS09305 and SUW_RS05770. MetaNetX MNXR82977.
- Dihydrolipolprotein + NAD+ → H+ + Lipoylprotein + NADH in the cytosol. glycine-cleavage complex (EC 1.8.1.4), encoded by (unknown gene and SUW_RS05770) or (SUW_RS09300 and SUW_RS05770 and SUW_RS09295). MetaNetX MNXR2572.
- L-serine + 5,6,7,8-Tetrahydrofolate ⇌ Glycine + H2O + 5,10-Methylenetetrahydrofolate in the cytosol. Glycine Hydroxymethyltransferase, Reversible (EC 2.1.2.1), encoded by 1156996.3.1592.peg. Rhea 15484; KEGG R00945; MetaNetX MNXR100142.
- Acetyl-CoA + Glycine → L-2-amino-3-oxobutanoic acid + CoA in the cytosol. glycine C-acetyltransferase irreversible, encoded by 1156996.3.34_4.peg.
- NAD+ + L-threonine → L-2-amino-3-oxobutanoic acid + H+ + NADH in the cytosol. L-threonine dehydrogenase (EC 1.1.1.103), encoded by 1156996.3.37.peg. MetaNetX MNXR69968.
- L-threonine → 2-Oxobutanoate + Ammonium in the cytosol. L-Threonine Deaminase (EC 4.3.1.19), encoded by 1156996.3.1540_3.peg or 1156996.3.876_2.peg. KEGG R00996; MetaNetX MNXR104714.
- 3-Phospho-D-glycerate + NAD+ ⇌ 3-phosphonatooxypyruvate(3-) + H+ + NADH in the cytosol. 3-Phospho-D-glycerateNAD+ 2-oxidoreductase (EC 1.1.1.95), encoded by 1156996.3.1219.peg. MetaNetX MNXR4184.
- 3-phosphonatooxypyruvate(3-) + L-glutamate → 2-Oxoglutarate + O-Phospho-L-serine in the cytosol. Phosphoserine Transaminase (EC 2.6.1.52), encoded by 1156996.3.1218_3.peg. Rhea 14332; KEGG R04173; MetaNetX MNXR103225.
- H2O + O-Phospho-L-serine → phosphate + L-serine in the cytosol. Phosphoserine Phosphatase (L-Serine) (EC 3.1.3.3), encoded by 1156996.3.1220_4.peg. Rhea 21211; KEGG R00582; MetaNetX MNXR103260.

Genes: 1156996.3.829_2.peg, 1156996.3.765.peg, 1156996.3.828.peg, SUW_RS14660, SUW_RS14655, SUW_RS09295, SUW_RS09300, SUW_RS09305, SUW_RS05770, 1156996.3.1592.peg, 1156996.3.34_4.peg, SUW_RS13155, SUW_RS05985, 1156996.3.766.peg, 1156996.3.768_6.peg, 1156996.3.1219.peg, 1156996.3.1218_3.peg, 1156996.3.1220_4.peg, 1156996.3.754.peg, 1156996.3.37.peg, 1156996.3.1540_3.peg, 1156996.3.876_2.peg, 1156996.3.767.peg